filtered-Reactions.tbl (DriesClose/Validation-PaRMMoSaHN): L-methionine degradation III
Organism: an organism or community that the file does not name
17 reactions and 5 genes.

1. Ethanol:NAD+ oxidoreductase, EC 1.1.1.1
   NAD + Ethanol ⇌ H+ + NADH + Acetaldehyde  (cytosol)
   Genes: KDHFCO_12640

2. Glycerol:NAD+ oxidoreductase, EC 1.1.1.1
   NAD + Glycerol ⇌ H+ + NADH + D-Glyceraldehyde  (cytosol)
   Genes: KDHFCO_01455 or KDHFCO_01865 or KDHFCO_06540 or KDHFCO_10675 or KDHFCO_12640

3. Retinol:NAD+ oxidoreductase, EC 1.1.1.1
   NAD + Retinol ⇌ H+ + NADH + Retinal  (cytosol)
   Genes: KDHFCO_12640

4. Propane-1,3-diol:NAD+ 1-oxidoreductase, EC 1.1.1.1
   H+ + NADH + Propanal ⇌ NAD + Optal  (cytosol)
   Genes: KDHFCO_12640

5. Phenylethylalcohol:NAD+ oxidoreductase, EC 1.1.1.1
   NAD + 2-phenylethanol ⇌ H+ + NADH + alpha-Tolualdehyde  (cytosol)
   Genes: KDHFCO_12640

6. 4-Hydroxyphenylethanol:NAD+ oxidoreductase, EC 1.1.1.1
   NAD + Tyrosol ⇌ H+ + NADH + 4-Hydroxyphenylacetaldehyde  (cytosol)
   Genes: KDHFCO_12640

7. rxn03282, EC 1.1.1.1
   NAD + 5beta-Cholestane-3alpha,7alpha,26-triol ⇌ H+ + NADH + 3alpha,7alpha-Dihydroxy-5beta-cholestan-26-al  (cytosol)
   Genes: KDHFCO_12640

8. 3,4-Dihydroxyphenylethyleneglycol:NAD+ oxidoreductase, EC 1.1.1.1
   NAD + 3,4-Dihydroxyphenylethyleneglycol ⇌ H+ + NADH + 3,4-Dihydroxymandelaldehyde  (cytosol)
   Genes: KDHFCO_12640

9. 3-Methylbutanol:NAD(P) oxidoreductase, EC 1.1.1.1
   NAD + Isoamyl alcohol ⇌ H+ + NADH + 3-Methylbutanal  (cytosol)
   Genes: KDHFCO_12640

10. 1-hydroxymethylnaphthalene:NAD+ oxidoreductase, EC 1.1.1.1
   NAD + 1-Naphthalenemethanol ⇌ H+ + NADH + 1-Naphthaldehyde  (cytosol)
   Genes: KDHFCO_12640

11. (2-naphthyl)methanol:NAD+ oxidoreductase, EC 1.1.1.1
   NAD + (2-Naphthyl)methanol ⇌ H+ + NADH + 2-Naphthaldehyde  (cytosol)
   Genes: KDHFCO_12640

12. Trichloroethanol:NAD+ oxidoreductase, EC 1.1.1.1
   H+ + NADH + Chloral hydrate → H2O + NAD + Trichloroethanol  (cytosol)
   Genes: KDHFCO_12640

13. alcophosphamide:NAD+ oxidoreductase, EC 1.1.1.1
   H+ + NADH + Aldophosphamide ⇌ NAD + Alcophosphamide  (cytosol)
   Genes: KDHFCO_12640

14. 2-phenyl-1,3-propanediol monocarbamate:NAD+ oxidoreductase, EC 1.1.1.1
   NAD + 2-Phenyl-1,3-propanediol monocarbamate ⇌ H+ + NADH + 3-Carbamoyl-2-phenylpropionaldehyde  (cytosol)
   Genes: KDHFCO_12640

15. 4-hydroxy-5-phenyltetrahydro-1,3-oxazin-2-one:NAD+ oxidoreductase, EC 1.1.1.1
   NAD + 4-Hydroxy-5-phenyltetrahydro-1,3-oxazin-2-one ⇌ H+ + NADH + 5-Phenyl-1,3-oxazinane-2,4-dione  (cytosol)
   Genes: KDHFCO_12640

16. trans-3-Chloro-2-propene-1-ol:NAD+ oxidoreductase, EC 1.1.1.1
   NAD + trans-3-Chloro-2-propene-1-ol ⇌ H+ + NADH + 3-Chloroallyl aldehyde  (cytosol)
   Genes: KDHFCO_12640

17. cis-3-Chloro-2-propene-1-ol:NAD+ oxidoreductase, EC 1.1.1.1
   NAD + cis-3-Chloro-2-propene-1-ol ⇌ H+ + NADH + cis-3-Chloroallyl aldehyde  (cytosol)
   Genes: KDHFCO_12640